Path2Models BMID000000142574: Glycolysis / Gluconeogenesis
Organism: Alistipes finegoldii (strain DSM 17242 / JCM 16770 / AHN 2437 / CCUG 46020 / CIP 107999)
30 reactions and 27 genes.
The model assigns no subsystems; reactions are grouped by the KEGG pathway of their KEGG reaction, so a group may be only a fragment of its pathway. Arrows are two-way because the pipeline did not curate directions.

1. D-fructose-1,6-bisphosphate D-glyceraldehyde-3-phosphate-lyase (glycerone-phosphate-forming), EC 4.1.2.13
   D-fructofuranose 1,6-bisphosphate(4-) ⇌ D-glyceraldehyde 3-phosphate + glycerone phosphate  (intracellular)
   Genes: Alfi_1175 or Alfi_3241

2. D-glyceraldehyde-3-phosphate:NAD+ oxidoreductase (phosphorylating), EC 1.2.1.12, 1.2.1.13, 1.2.1.59
   H(+) + NADH(2-) + 3-phosphonato-D-glyceroyl phosphate(4-) ⇌ D-glyceraldehyde 3-phosphate + NAD(+) + phosphate  (intracellular)
   Genes: Alfi_0608

3. D-glyceraldehyde-3-phosphate aldose-ketose-isomerase, EC 5.3.1.1
   glycerone phosphate ⇌ D-glyceraldehyde 3-phosphate  (intracellular)
   Genes: Alfi_1746

4. D-glyceraldehyde-3-phosphate:NADP+ oxidoreductase (phosphorylating), EC 1.2.1.13, 1.2.1.59
   H(+) + 3-phosphonato-D-glyceroyl phosphate(4-) + NADPH ⇌ NADP(+) + D-glyceraldehyde 3-phosphate + phosphate  (intracellular)
   Genes: Alfi_0608

5. enzyme N6-(dihydrolipoyl)lysine:NAD+ oxidoreductase, EC 1.8.1.4
   H(+) + NADH(2-) + Enzyme N6-(lipoyl)lysine ⇌ dihydrolipoylprotein + NAD(+)  (intracellular)
   Genes: Alfi_3291 or Alfi_0047 or Alfi_0048 or Alfi_3269 or Alfi_3270 or Alfi_3271 or Alfi_3272

6. acetyl-CoA:enzyme N6-(dihydrolipoyl)lysine S-acetyltransferase, EC 2.3.1.12
   dihydrolipoylprotein + acetyl-CoA(4-) ⇌ CoA + [Dihydrolipoyllysine-residue acetyltransferase] S-acetyldihydrolipoyllysine  (intracellular)
   Genes: Alfi_3291

7. R03270, EC 1.2.4.1
   H(+) + [Dihydrolipoyllysine-residue acetyltransferase] S-acetyldihydrolipoyllysine + Thiamine diphosphate ⇌ 2-Hydroxyethyl-ThPP + Enzyme N6-(lipoyl)lysine  (intracellular)
   Genes: Alfi_3291

8. pyruvate:thiamin diphosphate acetaldehydetransferase (decarboxylating), EC 1.2.4.1, 2.2.1.6, 4.1.1.1
   H(+) + H(+) + pyruvate + Thiamine diphosphate ⇌ CO(2) + 2-Hydroxyethyl-ThPP  (intracellular)
   Genes: Alfi_1458 or Alfi_1459 or Alfi_3291

9. ATP:oxaloacetate carboxy-lyase (transphosphorylating;phosphoenolpyruvate-forming), EC 4.1.1.49
   CO(2) + ADP + phosphoenolpyruvate ⇌ ATP + oxaloacetate  (intracellular)
   Genes: Alfi_1235

10. GTP:oxaloacetate carboxy-lyase (adding GTP;phosphoenolpyruvate-forming), EC 4.1.1.32
   H(+) + oxaloacetate + GTP ⇌ CO(2) + GDP(2-) + phosphoenolpyruvate  (intracellular)
   Genes: Alfi_1235

11. pyruvate:ferredoxin 2-oxidoreductase (CoA-acetylating), EC 1.2.7.-, 1.2.7.1
   H(+) + CO(2) + reduced ferredoxin + acetyl-CoA(4-) ⇌ CoA + oxidized ferredoxin + pyruvate  (intracellular)
   Genes: Alfi_1193 or Alfi_3291 or Alfi_0159

12. ATP:pyruvate 2-O-phosphotransferase, EC 2.7.1.40
   pyruvate + ATP ⇌ H(+) + ADP + phosphoenolpyruvate  (intracellular)
   Genes: Alfi_0125

13. 2-phospho-D-glycerate hydro-lyase (phosphoenolpyruvate-forming), EC 4.2.1.11
   H2O + phosphoenolpyruvate ⇌ 2-phospho-D-glycerate  (intracellular)
   Genes: Alfi_1065

14. 2-Phospho-D-glycerate 2,3-phosphomutase, EC 5.4.2.1, 5.4.2.4
   3-phospho-D-glycerate ⇌ 2-phospho-D-glycerate  (intracellular)
   Genes: Alfi_2953 or Alfi_3239

15. ITP:oxaloacetate carboxy-lyase (adding ITP; phosphoenolpyruvate-forming), EC 4.1.1.32, 4.1.1.49
   H(+) + CO(2) + phosphoenolpyruvate + IDP ⇌ ITP(3-) + oxaloacetate  (intracellular)
   Genes: Alfi_1235

16. ATP:D-fructose-6-phosphate 1-phosphotransferase, EC 2.7.1.11
   H(+) + D-fructofuranose 1,6-bisphosphate(4-) + ADP ⇌ ATP + beta-D-fructofuranose 6-phosphate(2-)  (intracellular)
   Genes: Alfi_2224 or Alfi_2910

17. alpha-D-Glucose 6-phosphate ketol-isomerase, EC 5.3.1.9
   beta-D-fructofuranose 6-phosphate(2-) ⇌ alpha-D-glucose 6-phosphate(2-)  (intracellular)
   Genes: Alfi_1977

18. alpha-D-Glucose 6-phosphate ketol-isomerase, EC 5.1.3.15, 5.3.1.9
   alpha-D-glucose 6-phosphate(2-) ⇌ beta-D-glucose 6-phosphate(2-)  (intracellular)
   Genes: Alfi_1977

19. D-glucose-6-phosphate aldose-ketose-isomerase, EC 5.3.1.9
   beta-D-fructofuranose 6-phosphate(2-) ⇌ beta-D-glucose 6-phosphate(2-)  (intracellular)
   Genes: Alfi_1977

20. ATP:beta-D-glucose 6-phosphotransferase, EC 2.7.1.1, 2.7.1.2
   H(+) + beta-D-glucose 6-phosphate(2-) + ADP ⇌ beta-D-glucose + ATP  (intracellular)
   Genes: Alfi_1268 or Alfi_2667

21. D-glucose 1-epimerase, EC 5.1.3.3
   beta-D-glucose ⇌ alpha-D-glucose  (intracellular)
   Genes: Alfi_2657

22. ATP:alpha-D-glucose 6-phosphotransferase, EC 2.7.1.1, 2.7.1.2
   H(+) + alpha-D-glucose 6-phosphate(2-) + ADP ⇌ ATP + alpha-D-glucose  (intracellular)
   Genes: Alfi_1268 or Alfi_2667

23. alpha-D-Glucose 6-phosphate phosphohydrolase, EC 3.1.3.9
   H2O + alpha-D-glucose 6-phosphate(2-) ⇌ phosphate + alpha-D-glucose  (intracellular)
   Genes: Alfi_1268 or Alfi_2667

24. Polyphosphate:D-glucose 6-phosphotransferase, EC 2.7.1.63
   an oligophosphate + alpha-D-glucose ⇌ an oligophosphate + alpha-D-glucose 6-phosphate(2-)  (intracellular)
   Genes: Alfi_1268 or Alfi_2667

25. Polyphosphate:D-glucose 6-phosphotransferase, EC 2.7.1.63
   beta-D-glucose + an oligophosphate ⇌ an oligophosphate + beta-D-glucose 6-phosphate(2-)  (intracellular)
   Genes: Alfi_1268 or Alfi_2667

26. ADP:D-glucose 6-phosphotransferase, EC 2.7.1.147
   H(+) + AMP + beta-D-glucose 6-phosphate(2-) ⇌ beta-D-glucose + ADP  (intracellular)
   Genes: Alfi_1268 or Alfi_2667

27. ADP:D-glucose 6-phosphotransferase, EC 2.7.1.147
   H(+) + AMP + alpha-D-glucose 6-phosphate(2-) ⇌ ADP + alpha-D-glucose  (intracellular)
   Genes: Alfi_1268 or Alfi_2667

28. D-Fructose-1,6-bisphosphate 1-phosphohydrolase, EC 3.1.3.11
   H2O + D-fructofuranose 1,6-bisphosphate(4-) ⇌ beta-D-fructofuranose 6-phosphate(2-) + phosphate  (intracellular)
   Genes: Alfi_2224 or Alfi_2910

29. ADP:D-fructose-6-phosphate 1-phosphotransferase, EC 2.7.1.146
   H(+) + AMP + D-fructofuranose 1,6-bisphosphate(4-) ⇌ ADP + beta-D-fructofuranose 6-phosphate(2-)  (intracellular)
   Genes: Alfi_2224 or Alfi_2910

30. ATP:3-phospho-D-glycerate 1-phosphotransferase, EC 2.7.2.3
   3-phosphonato-D-glyceroyl phosphate(4-) + ADP ⇌ 3-phospho-D-glycerate + ATP  (intracellular)
   Genes: Alfi_1473

Genes: Alfi_1175, Alfi_3241, Alfi_0125, Alfi_1065, Alfi_2953, Alfi_3239, Alfi_0608, Alfi_1746, Alfi_2224, Alfi_2910, Alfi_1977, Alfi_1268, Alfi_2667, Alfi_2657, Alfi_3291, Alfi_0047, Alfi_0048, Alfi_3269, Alfi_3270, Alfi_3271, Alfi_3272, Alfi_1473, Alfi_1235, Alfi_1458, Alfi_1459, Alfi_1193, Alfi_0159